Reactions with no subsystem in Saccharomyces cerevisiae S288C (part 18 of 19)
Subsystem of ecYeastGEM_Std (SysBioChalmers/workshops), a genome-scale metabolic model of Saccharomyces cerevisiae S288C. It holds 4168 reactions and 1104 genes.

3777. TAG (1-16:0, 2-18:1, 3-16:0) transport, ER membrane-lipid particle (reversible)
   triglyceride (1-16:0, 2-18:1, 3-16:0) [lipid particle] → triglyceride (1-16:0, 2-18:1, 3-16:0) [endoplasmic reticulum membrane]

3778. TAG (1-16:0, 2-18:1, 3-16:1) transport, ER membrane-lipid particle
   triglyceride (1-16:0, 2-18:1, 3-16:1) [endoplasmic reticulum membrane] → triglyceride (1-16:0, 2-18:1, 3-16:1) [lipid particle]

3779. TAG (1-16:0, 2-18:1, 3-16:1) transport, ER membrane-lipid particle (reversible)
   triglyceride (1-16:0, 2-18:1, 3-16:1) [lipid particle] → triglyceride (1-16:0, 2-18:1, 3-16:1) [endoplasmic reticulum membrane]

3780. TAG (1-16:0, 2-18:1, 3-18:0) transport, ER membrane-lipid particle
   triglyceride (1-16:0, 2-18:1, 3-18:0) [endoplasmic reticulum membrane] → triglyceride (1-16:0, 2-18:1, 3-18:0) [lipid particle]

3781. TAG (1-16:0, 2-18:1, 3-18:0) transport, ER membrane-lipid particle (reversible)
   triglyceride (1-16:0, 2-18:1, 3-18:0) [lipid particle] → triglyceride (1-16:0, 2-18:1, 3-18:0) [endoplasmic reticulum membrane]

3782. TAG (1-16:0, 2-18:1, 3-18:1) transport, ER membrane-lipid particle
   triglyceride (1-16:0, 2-18:1, 3-18:1) [endoplasmic reticulum membrane] → triglyceride (1-16:0, 2-18:1, 3-18:1) [lipid particle]

3783. TAG (1-16:0, 2-18:1, 3-18:1) transport, ER membrane-lipid particle (reversible)
   triglyceride (1-16:0, 2-18:1, 3-18:1) [lipid particle] → triglyceride (1-16:0, 2-18:1, 3-18:1) [endoplasmic reticulum membrane]

3784. TAG (1-16:1, 2-18:1, 3-16:0) transport, ER membrane-lipid particle
   triglyceride (1-16:1, 2-18:1, 3-16:0) [endoplasmic reticulum membrane] → triglyceride (1-16:1, 2-18:1, 3-16:0) [lipid particle]

3785. TAG (1-16:1, 2-18:1, 3-16:0) transport, ER membrane-lipid particle (reversible)
   triglyceride (1-16:1, 2-18:1, 3-16:0) [lipid particle] → triglyceride (1-16:1, 2-18:1, 3-16:0) [endoplasmic reticulum membrane]

3786. TAG (1-16:1, 2-18:1, 3-16:1) transport, ER membrane-lipid particle
   triglyceride (1-16:1, 2-18:1, 3-16:1) [endoplasmic reticulum membrane] → triglyceride (1-16:1, 2-18:1, 3-16:1) [lipid particle]

3787. TAG (1-16:1, 2-18:1, 3-16:1) transport, ER membrane-lipid particle (reversible)
   triglyceride (1-16:1, 2-18:1, 3-16:1) [lipid particle] → triglyceride (1-16:1, 2-18:1, 3-16:1) [endoplasmic reticulum membrane]

3788. TAG (1-16:1, 2-18:1, 3-18:0) transport, ER membrane-lipid particle
   triglyceride (1-16:1, 2-18:1, 3-18:0) [endoplasmic reticulum membrane] → triglyceride (1-16:1, 2-18:1, 3-18:0) [lipid particle]

3789. TAG (1-16:1, 2-18:1, 3-18:0) transport, ER membrane-lipid particle (reversible)
   triglyceride (1-16:1, 2-18:1, 3-18:0) [lipid particle] → triglyceride (1-16:1, 2-18:1, 3-18:0) [endoplasmic reticulum membrane]

3790. TAG (1-16:1, 2-18:1, 3-18:1) transport, ER membrane-lipid particle
   triglyceride (1-16:1, 2-18:1, 3-18:1) [endoplasmic reticulum membrane] → triglyceride (1-16:1, 2-18:1, 3-18:1) [lipid particle]

3791. TAG (1-16:1, 2-18:1, 3-18:1) transport, ER membrane-lipid particle (reversible)
   triglyceride (1-16:1, 2-18:1, 3-18:1) [lipid particle] → triglyceride (1-16:1, 2-18:1, 3-18:1) [endoplasmic reticulum membrane]

3792. TAG (1-18:0, 2-18:1, 3-16:0) transport, ER membrane-lipid particle
   triglyceride (1-18:0, 2-18:1, 3-16:0) [endoplasmic reticulum membrane] → triglyceride (1-18:0, 2-18:1, 3-16:0) [lipid particle]

3793. TAG (1-18:0, 2-18:1, 3-16:0) transport, ER membrane-lipid particle (reversible)
   triglyceride (1-18:0, 2-18:1, 3-16:0) [lipid particle] → triglyceride (1-18:0, 2-18:1, 3-16:0) [endoplasmic reticulum membrane]

3794. TAG (1-18:0, 2-18:1, 3-16:1) transport, ER membrane-lipid particle
   triglyceride (1-18:0, 2-18:1, 3-16:1) [endoplasmic reticulum membrane] → triglyceride (1-18:0, 2-18:1, 3-16:1) [lipid particle]

3795. TAG (1-18:0, 2-18:1, 3-16:1) transport, ER membrane-lipid particle (reversible)
   triglyceride (1-18:0, 2-18:1, 3-16:1) [lipid particle] → triglyceride (1-18:0, 2-18:1, 3-16:1) [endoplasmic reticulum membrane]

3796. TAG (1-18:0, 2-18:1, 3-18:0) transport, ER membrane-lipid particle
   triglyceride (1-18:0, 2-18:1, 3-18:0) [endoplasmic reticulum membrane] → triglyceride (1-18:0, 2-18:1, 3-18:0) [lipid particle]

3797. TAG (1-18:0, 2-18:1, 3-18:0) transport, ER membrane-lipid particle (reversible)
   triglyceride (1-18:0, 2-18:1, 3-18:0) [lipid particle] → triglyceride (1-18:0, 2-18:1, 3-18:0) [endoplasmic reticulum membrane]

3798. TAG (1-18:0, 2-18:1, 3-18:1) transport, ER membrane-lipid particle
   triglyceride (1-18:0, 2-18:1, 3-18:1) [endoplasmic reticulum membrane] → triglyceride (1-18:0, 2-18:1, 3-18:1) [lipid particle]

3799. TAG (1-18:0, 2-18:1, 3-18:1) transport, ER membrane-lipid particle (reversible)
   triglyceride (1-18:0, 2-18:1, 3-18:1) [lipid particle] → triglyceride (1-18:0, 2-18:1, 3-18:1) [endoplasmic reticulum membrane]

3800. TAG (1-18:1, 2-18:1, 3-16:0) transport, ER membrane-lipid particle
   triglyceride (1-18:1, 2-18:1, 3-16:0) [endoplasmic reticulum membrane] → triglyceride (1-18:1, 2-18:1, 3-16:0) [lipid particle]

3801. TAG (1-18:1, 2-18:1, 3-16:0) transport, ER membrane-lipid particle (reversible)
   triglyceride (1-18:1, 2-18:1, 3-16:0) [lipid particle] → triglyceride (1-18:1, 2-18:1, 3-16:0) [endoplasmic reticulum membrane]

3802. TAG (1-18:1, 2-18:1, 3-16:1) transport, ER membrane-lipid particle
   triglyceride (1-18:1, 2-18:1, 3-16:1) [endoplasmic reticulum membrane] → triglyceride (1-18:1, 2-18:1, 3-16:1) [lipid particle]

3803. TAG (1-18:1, 2-18:1, 3-16:1) transport, ER membrane-lipid particle (reversible)
   triglyceride (1-18:1, 2-18:1, 3-16:1) [lipid particle] → triglyceride (1-18:1, 2-18:1, 3-16:1) [endoplasmic reticulum membrane]

3804. TAG (1-18:1, 2-18:1, 3-18:0) transport, ER membrane-lipid particle
   triglyceride (1-18:1, 2-18:1, 3-18:0) [endoplasmic reticulum membrane] → triglyceride (1-18:1, 2-18:1, 3-18:0) [lipid particle]

3805. TAG (1-18:1, 2-18:1, 3-18:0) transport, ER membrane-lipid particle (reversible)
   triglyceride (1-18:1, 2-18:1, 3-18:0) [lipid particle] → triglyceride (1-18:1, 2-18:1, 3-18:0) [endoplasmic reticulum membrane]

3806. TAG (1-18:1, 2-18:1, 3-18:1) transport, ER membrane-lipid particle
   triglyceride (1-18:1, 2-18:1, 3-18:1) [endoplasmic reticulum membrane] → triglyceride (1-18:1, 2-18:1, 3-18:1) [lipid particle]

3807. TAG (1-18:1, 2-18:1, 3-18:1) transport, ER membrane-lipid particle (reversible)
   triglyceride (1-18:1, 2-18:1, 3-18:1) [lipid particle] → triglyceride (1-18:1, 2-18:1, 3-18:1) [endoplasmic reticulum membrane]

3808. ergosteryl palmitoleate transport, ER membrane-lipid particle
   ergosteryl palmitoleate [endoplasmic reticulum membrane] → ergosteryl palmitoleate [lipid particle]

3809. ergosteryl palmitoleate transport, ER membrane-lipid particle (reversible)
   ergosteryl palmitoleate [lipid particle] → ergosteryl palmitoleate [endoplasmic reticulum membrane]

3810. ergosteryl oleate transport, ER membrane-lipid particle
   ergosteryl oleate [endoplasmic reticulum membrane] → ergosteryl oleate [lipid particle]

3811. ergosteryl oleate transport, ER membrane-lipid particle (reversible)
   ergosteryl oleate [lipid particle] → ergosteryl oleate [endoplasmic reticulum membrane]

3812. episteryl palmitoleate transport, ER membrane-lipid particle
   episteryl palmitoleate [endoplasmic reticulum membrane] → episteryl palmitoleate [lipid particle]

3813. episteryl palmitoleate transport, ER membrane-lipid particle (reversible)
   episteryl palmitoleate [lipid particle] → episteryl palmitoleate [endoplasmic reticulum membrane]

3814. episteryl oleate transport, ER membrane-lipid particle
   episteryl oleate [endoplasmic reticulum membrane] → episteryl oleate [lipid particle]

3815. episteryl oleate transport, ER membrane-lipid particle (reversible)
   episteryl oleate [lipid particle] → episteryl oleate [endoplasmic reticulum membrane]

3816. fecosteryl palmitoleate transport, ER membrane-lipid particle
   fecosteryl palmitoleate [endoplasmic reticulum membrane] → fecosteryl palmitoleate [lipid particle]

3817. fecosteryl palmitoleate transport, ER membrane-lipid particle (reversible)
   fecosteryl palmitoleate [lipid particle] → fecosteryl palmitoleate [endoplasmic reticulum membrane]

3818. fecosteryl oleate transport, ER membrane-lipid particle
   fecosteryl oleate [endoplasmic reticulum membrane] → fecosteryl oleate [lipid particle]

3819. fecosteryl oleate transport, ER membrane-lipid particle (reversible)
   fecosteryl oleate [lipid particle] → fecosteryl oleate [endoplasmic reticulum membrane]

3820. lanosteryl palmitoleate transport, ER membrane-lipid particle
   lanosteryl palmitoleate [endoplasmic reticulum membrane] → lanosteryl palmitoleate [lipid particle]

3821. lanosteryl palmitoleate transport, ER membrane-lipid particle (reversible)
   lanosteryl palmitoleate [lipid particle] → lanosteryl palmitoleate [endoplasmic reticulum membrane]

3822. lanosteryl oleate transport, ER membrane-lipid particle
   lanosteryl oleate [endoplasmic reticulum membrane] → lanosteryl oleate [lipid particle]

3823. lanosteryl oleate transport, ER membrane-lipid particle (reversible)
   lanosteryl oleate [lipid particle] → lanosteryl oleate [endoplasmic reticulum membrane]

3824. zymosteryl palmitoleate transport, ER membrane-lipid particle
   zymosteryl palmitoleate [endoplasmic reticulum membrane] → zymosteryl palmitoleate [lipid particle]

3825. zymosteryl palmitoleate transport, ER membrane-lipid particle (reversible)
   zymosteryl palmitoleate [lipid particle] → zymosteryl palmitoleate [endoplasmic reticulum membrane]

3826. zymosteryl palmitoleate transport, ER membrane-cell envelope
   zymosteryl palmitoleate [endoplasmic reticulum membrane] → zymosteryl palmitoleate [cell envelope]

3827. zymosteryl palmitoleate transport, ER membrane-cell envelope (reversible)
   zymosteryl palmitoleate [cell envelope] → zymosteryl palmitoleate [endoplasmic reticulum membrane]

3828. zymosteryl oleate transport, ER membrane-lipid particle
   zymosteryl oleate [endoplasmic reticulum membrane] → zymosteryl oleate [lipid particle]

3829. zymosteryl oleate transport, ER membrane-lipid particle (reversible)
   zymosteryl oleate [lipid particle] → zymosteryl oleate [endoplasmic reticulum membrane]

3830. zymosteryl oleate transport, ER membrane-cell envelope
   zymosteryl oleate [endoplasmic reticulum membrane] → zymosteryl oleate [cell envelope]

3831. zymosteryl oleate transport, ER membrane-cell envelope (reversible)
   zymosteryl oleate [cell envelope] → zymosteryl oleate [endoplasmic reticulum membrane]

3832. phosphatidylethanolamine (1-16:0, 2-16:1) transport, ER membrane-lipid particle
   phosphatidylethanolamine (1-16:0, 2-16:1) [endoplasmic reticulum membrane] → phosphatidylethanolamine (1-16:0, 2-16:1) [lipid particle]

3833. phosphatidylethanolamine (1-16:0, 2-16:1) transport, ER membrane-lipid particle (reversible)
   phosphatidylethanolamine (1-16:0, 2-16:1) [lipid particle] → phosphatidylethanolamine (1-16:0, 2-16:1) [endoplasmic reticulum membrane]

3834. phosphatidylethanolamine (1-16:0, 2-16:1) transport, ER membrane-cell envelope
   phosphatidylethanolamine (1-16:0, 2-16:1) [endoplasmic reticulum membrane] → phosphatidylethanolamine (1-16:0, 2-16:1) [cell envelope]

3835. phosphatidylethanolamine (1-16:0, 2-16:1) transport, ER membrane-cell envelope (reversible)
   phosphatidylethanolamine (1-16:0, 2-16:1) [cell envelope] → phosphatidylethanolamine (1-16:0, 2-16:1) [endoplasmic reticulum membrane]

3836. phosphatidylethanolamine (1-16:0, 2-16:1) transport, mitochondrial membrane-ER membrane (reversible)
   phosphatidylethanolamine (1-16:0, 2-16:1) [endoplasmic reticulum membrane] → phosphatidylethanolamine (1-16:0, 2-16:1) [mitochondrial membrane]

3837. phosphatidylethanolamine (1-16:0, 2-16:1) transport, mitochondrial membrane-ER membrane
   phosphatidylethanolamine (1-16:0, 2-16:1) [mitochondrial membrane] → phosphatidylethanolamine (1-16:0, 2-16:1) [endoplasmic reticulum membrane]

3838. phosphatidylethanolamine (1-16:0, 2-16:1) transport, Golgi membrane-ER membrane (reversible)
   phosphatidylethanolamine (1-16:0, 2-16:1) [endoplasmic reticulum membrane] → phosphatidylethanolamine (1-16:0, 2-16:1) [Golgi membrane]

3839. phosphatidylethanolamine (1-16:0, 2-16:1) transport, Golgi membrane-ER membrane
   phosphatidylethanolamine (1-16:0, 2-16:1) [Golgi membrane] → phosphatidylethanolamine (1-16:0, 2-16:1) [endoplasmic reticulum membrane]

3840. phosphatidylethanolamine (1-16:0, 2-16:1) transport, vacuolar membrane-ER membrane (reversible)
   phosphatidylethanolamine (1-16:0, 2-16:1) [endoplasmic reticulum membrane] → phosphatidylethanolamine (1-16:0, 2-16:1) [vacuolar membrane]

3841. phosphatidylethanolamine (1-16:0, 2-16:1) transport, vacuolar membrane-ER membrane
   phosphatidylethanolamine (1-16:0, 2-16:1) [vacuolar membrane] → phosphatidylethanolamine (1-16:0, 2-16:1) [endoplasmic reticulum membrane]

3842. phosphatidylethanolamine (1-16:1, 2-16:1) transport, ER membrane-lipid particle
   phosphatidylethanolamine (1-16:1, 2-16:1) [endoplasmic reticulum membrane] → phosphatidylethanolamine (1-16:1, 2-16:1) [lipid particle]

3843. phosphatidylethanolamine (1-16:1, 2-16:1) transport, ER membrane-lipid particle (reversible)
   phosphatidylethanolamine (1-16:1, 2-16:1) [lipid particle] → phosphatidylethanolamine (1-16:1, 2-16:1) [endoplasmic reticulum membrane]

3844. phosphatidylethanolamine (1-16:1, 2-16:1) transport, ER membrane-cell envelope
   phosphatidylethanolamine (1-16:1, 2-16:1) [endoplasmic reticulum membrane] → phosphatidylethanolamine (1-16:1, 2-16:1) [cell envelope]

3845. phosphatidylethanolamine (1-16:1, 2-16:1) transport, ER membrane-cell envelope (reversible)
   phosphatidylethanolamine (1-16:1, 2-16:1) [cell envelope] → phosphatidylethanolamine (1-16:1, 2-16:1) [endoplasmic reticulum membrane]

3846. phosphatidylethanolamine (1-16:1, 2-16:1) transport, mitochondrial membrane-ER membrane (reversible)
   phosphatidylethanolamine (1-16:1, 2-16:1) [endoplasmic reticulum membrane] → phosphatidylethanolamine (1-16:1, 2-16:1) [mitochondrial membrane]

3847. phosphatidylethanolamine (1-16:1, 2-16:1) transport, mitochondrial membrane-ER membrane
   phosphatidylethanolamine (1-16:1, 2-16:1) [mitochondrial membrane] → phosphatidylethanolamine (1-16:1, 2-16:1) [endoplasmic reticulum membrane]

3848. phosphatidylethanolamine (1-16:1, 2-16:1) transport, Golgi membrane-ER membrane (reversible)
   phosphatidylethanolamine (1-16:1, 2-16:1) [endoplasmic reticulum membrane] → phosphatidylethanolamine (1-16:1, 2-16:1) [Golgi membrane]

3849. phosphatidylethanolamine (1-16:1, 2-16:1) transport, Golgi membrane-ER membrane
   phosphatidylethanolamine (1-16:1, 2-16:1) [Golgi membrane] → phosphatidylethanolamine (1-16:1, 2-16:1) [endoplasmic reticulum membrane]

3850. phosphatidylethanolamine (1-16:1, 2-16:1) transport, vacuolar membrane-ER membrane (reversible)
   phosphatidylethanolamine (1-16:1, 2-16:1) [endoplasmic reticulum membrane] → phosphatidylethanolamine (1-16:1, 2-16:1) [vacuolar membrane]

3851. phosphatidylethanolamine (1-16:1, 2-16:1) transport, vacuolar membrane-ER membrane
   phosphatidylethanolamine (1-16:1, 2-16:1) [vacuolar membrane] → phosphatidylethanolamine (1-16:1, 2-16:1) [endoplasmic reticulum membrane]

3852. phosphatidylethanolamine (1-18:0, 2-16:1) transport, ER membrane-lipid particle
   phosphatidylethanolamine (1-18:0, 2-16:1) [endoplasmic reticulum membrane] → phosphatidylethanolamine (1-18:0, 2-16:1) [lipid particle]

3853. phosphatidylethanolamine (1-18:0, 2-16:1) transport, ER membrane-lipid particle (reversible)
   phosphatidylethanolamine (1-18:0, 2-16:1) [lipid particle] → phosphatidylethanolamine (1-18:0, 2-16:1) [endoplasmic reticulum membrane]

3854. phosphatidylethanolamine (1-18:0, 2-16:1) transport, ER membrane-cell envelope
   phosphatidylethanolamine (1-18:0, 2-16:1) [endoplasmic reticulum membrane] → phosphatidylethanolamine (1-18:0, 2-16:1) [cell envelope]

3855. phosphatidylethanolamine (1-18:0, 2-16:1) transport, ER membrane-cell envelope (reversible)
   phosphatidylethanolamine (1-18:0, 2-16:1) [cell envelope] → phosphatidylethanolamine (1-18:0, 2-16:1) [endoplasmic reticulum membrane]

3856. phosphatidylethanolamine (1-18:0, 2-16:1) transport, mitochondrial membrane-ER membrane (reversible)
   phosphatidylethanolamine (1-18:0, 2-16:1) [endoplasmic reticulum membrane] → phosphatidylethanolamine (1-18:0, 2-16:1) [mitochondrial membrane]

3857. phosphatidylethanolamine (1-18:0, 2-16:1) transport, mitochondrial membrane-ER membrane
   phosphatidylethanolamine (1-18:0, 2-16:1) [mitochondrial membrane] → phosphatidylethanolamine (1-18:0, 2-16:1) [endoplasmic reticulum membrane]

3858. phosphatidylethanolamine (1-18:0, 2-16:1) transport, Golgi membrane-ER membrane (reversible)
   phosphatidylethanolamine (1-18:0, 2-16:1) [endoplasmic reticulum membrane] → phosphatidylethanolamine (1-18:0, 2-16:1) [Golgi membrane]

3859. phosphatidylethanolamine (1-18:0, 2-16:1) transport, Golgi membrane-ER membrane
   phosphatidylethanolamine (1-18:0, 2-16:1) [Golgi membrane] → phosphatidylethanolamine (1-18:0, 2-16:1) [endoplasmic reticulum membrane]

3860. phosphatidylethanolamine (1-18:0, 2-16:1) transport, vacuolar membrane-ER membrane (reversible)
   phosphatidylethanolamine (1-18:0, 2-16:1) [endoplasmic reticulum membrane] → phosphatidylethanolamine (1-18:0, 2-16:1) [vacuolar membrane]

3861. phosphatidylethanolamine (1-18:0, 2-16:1) transport, vacuolar membrane-ER membrane
   phosphatidylethanolamine (1-18:0, 2-16:1) [vacuolar membrane] → phosphatidylethanolamine (1-18:0, 2-16:1) [endoplasmic reticulum membrane]

3862. phosphatidylethanolamine (1-18:1, 2-16:1) transport, ER membrane-lipid particle
   phosphatidylethanolamine (1-18:1, 2-16:1) [endoplasmic reticulum membrane] → phosphatidylethanolamine (1-18:1, 2-16:1) [lipid particle]

3863. phosphatidylethanolamine (1-18:1, 2-16:1) transport, ER membrane-lipid particle (reversible)
   phosphatidylethanolamine (1-18:1, 2-16:1) [lipid particle] → phosphatidylethanolamine (1-18:1, 2-16:1) [endoplasmic reticulum membrane]

3864. phosphatidylethanolamine (1-18:1, 2-16:1) transport, ER membrane-cell envelope
   phosphatidylethanolamine (1-18:1, 2-16:1) [endoplasmic reticulum membrane] → phosphatidylethanolamine (1-18:1, 2-16:1) [cell envelope]

3865. phosphatidylethanolamine (1-18:1, 2-16:1) transport, ER membrane-cell envelope (reversible)
   phosphatidylethanolamine (1-18:1, 2-16:1) [cell envelope] → phosphatidylethanolamine (1-18:1, 2-16:1) [endoplasmic reticulum membrane]

3866. phosphatidylethanolamine (1-18:1, 2-16:1) transport, mitochondrial membrane-ER membrane (reversible)
   phosphatidylethanolamine (1-18:1, 2-16:1) [endoplasmic reticulum membrane] → phosphatidylethanolamine (1-18:1, 2-16:1) [mitochondrial membrane]

3867. phosphatidylethanolamine (1-18:1, 2-16:1) transport, mitochondrial membrane-ER membrane
   phosphatidylethanolamine (1-18:1, 2-16:1) [mitochondrial membrane] → phosphatidylethanolamine (1-18:1, 2-16:1) [endoplasmic reticulum membrane]

3868. phosphatidylethanolamine (1-18:1, 2-16:1) transport, Golgi membrane-ER membrane (reversible)
   phosphatidylethanolamine (1-18:1, 2-16:1) [endoplasmic reticulum membrane] → phosphatidylethanolamine (1-18:1, 2-16:1) [Golgi membrane]

3869. phosphatidylethanolamine (1-18:1, 2-16:1) transport, Golgi membrane-ER membrane
   phosphatidylethanolamine (1-18:1, 2-16:1) [Golgi membrane] → phosphatidylethanolamine (1-18:1, 2-16:1) [endoplasmic reticulum membrane]

3870. phosphatidylethanolamine (1-18:1, 2-16:1) transport, vacuolar membrane-ER membrane (reversible)
   phosphatidylethanolamine (1-18:1, 2-16:1) [endoplasmic reticulum membrane] → phosphatidylethanolamine (1-18:1, 2-16:1) [vacuolar membrane]

3871. phosphatidylethanolamine (1-18:1, 2-16:1) transport, vacuolar membrane-ER membrane
   phosphatidylethanolamine (1-18:1, 2-16:1) [vacuolar membrane] → phosphatidylethanolamine (1-18:1, 2-16:1) [endoplasmic reticulum membrane]

3872. phosphatidylethanolamine (1-16:0, 2-18:1) transport, ER membrane-lipid particle
   phosphatidylethanolamine (1-16:0, 2-18:1) [endoplasmic reticulum membrane] → phosphatidylethanolamine (1-16:0, 2-18:1) [lipid particle]

3873. phosphatidylethanolamine (1-16:0, 2-18:1) transport, ER membrane-lipid particle (reversible)
   phosphatidylethanolamine (1-16:0, 2-18:1) [lipid particle] → phosphatidylethanolamine (1-16:0, 2-18:1) [endoplasmic reticulum membrane]

3874. phosphatidylethanolamine (1-16:0, 2-18:1) transport, ER membrane-cell envelope
   phosphatidylethanolamine (1-16:0, 2-18:1) [endoplasmic reticulum membrane] → phosphatidylethanolamine (1-16:0, 2-18:1) [cell envelope]

3875. phosphatidylethanolamine (1-16:0, 2-18:1) transport, ER membrane-cell envelope (reversible)
   phosphatidylethanolamine (1-16:0, 2-18:1) [cell envelope] → phosphatidylethanolamine (1-16:0, 2-18:1) [endoplasmic reticulum membrane]

3876. phosphatidylethanolamine (1-16:0, 2-18:1) transport, mitochondrial membrane-ER membrane (reversible)
   phosphatidylethanolamine (1-16:0, 2-18:1) [endoplasmic reticulum membrane] → phosphatidylethanolamine (1-16:0, 2-18:1) [mitochondrial membrane]

3877. phosphatidylethanolamine (1-16:0, 2-18:1) transport, mitochondrial membrane-ER membrane
   phosphatidylethanolamine (1-16:0, 2-18:1) [mitochondrial membrane] → phosphatidylethanolamine (1-16:0, 2-18:1) [endoplasmic reticulum membrane]

3878. phosphatidylethanolamine (1-16:0, 2-18:1) transport, Golgi membrane-ER membrane (reversible)
   phosphatidylethanolamine (1-16:0, 2-18:1) [endoplasmic reticulum membrane] → phosphatidylethanolamine (1-16:0, 2-18:1) [Golgi membrane]

3879. phosphatidylethanolamine (1-16:0, 2-18:1) transport, Golgi membrane-ER membrane
   phosphatidylethanolamine (1-16:0, 2-18:1) [Golgi membrane] → phosphatidylethanolamine (1-16:0, 2-18:1) [endoplasmic reticulum membrane]

3880. phosphatidylethanolamine (1-16:0, 2-18:1) transport, vacuolar membrane-ER membrane (reversible)
   phosphatidylethanolamine (1-16:0, 2-18:1) [endoplasmic reticulum membrane] → phosphatidylethanolamine (1-16:0, 2-18:1) [vacuolar membrane]

3881. phosphatidylethanolamine (1-16:0, 2-18:1) transport, vacuolar membrane-ER membrane
   phosphatidylethanolamine (1-16:0, 2-18:1) [vacuolar membrane] → phosphatidylethanolamine (1-16:0, 2-18:1) [endoplasmic reticulum membrane]

3882. phosphatidylethanolamine (1-16:1, 2-18:1) transport, ER membrane-lipid particle
   phosphatidylethanolamine (1-16:1, 2-18:1) [endoplasmic reticulum membrane] → phosphatidylethanolamine (1-16:1, 2-18:1) [lipid particle]

3883. phosphatidylethanolamine (1-16:1, 2-18:1) transport, ER membrane-lipid particle (reversible)
   phosphatidylethanolamine (1-16:1, 2-18:1) [lipid particle] → phosphatidylethanolamine (1-16:1, 2-18:1) [endoplasmic reticulum membrane]

3884. phosphatidylethanolamine (1-16:1, 2-18:1) transport, ER membrane-cell envelope
   phosphatidylethanolamine (1-16:1, 2-18:1) [endoplasmic reticulum membrane] → phosphatidylethanolamine (1-16:1, 2-18:1) [cell envelope]

3885. phosphatidylethanolamine (1-16:1, 2-18:1) transport, ER membrane-cell envelope (reversible)
   phosphatidylethanolamine (1-16:1, 2-18:1) [cell envelope] → phosphatidylethanolamine (1-16:1, 2-18:1) [endoplasmic reticulum membrane]

3886. phosphatidylethanolamine (1-16:1, 2-18:1) transport, mitochondrial membrane-ER membrane (reversible)
   phosphatidylethanolamine (1-16:1, 2-18:1) [endoplasmic reticulum membrane] → phosphatidylethanolamine (1-16:1, 2-18:1) [mitochondrial membrane]

3887. phosphatidylethanolamine (1-16:1, 2-18:1) transport, mitochondrial membrane-ER membrane
   phosphatidylethanolamine (1-16:1, 2-18:1) [mitochondrial membrane] → phosphatidylethanolamine (1-16:1, 2-18:1) [endoplasmic reticulum membrane]

3888. phosphatidylethanolamine (1-16:1, 2-18:1) transport, Golgi membrane-ER membrane (reversible)
   phosphatidylethanolamine (1-16:1, 2-18:1) [endoplasmic reticulum membrane] → phosphatidylethanolamine (1-16:1, 2-18:1) [Golgi membrane]

3889. phosphatidylethanolamine (1-16:1, 2-18:1) transport, Golgi membrane-ER membrane
   phosphatidylethanolamine (1-16:1, 2-18:1) [Golgi membrane] → phosphatidylethanolamine (1-16:1, 2-18:1) [endoplasmic reticulum membrane]

3890. phosphatidylethanolamine (1-16:1, 2-18:1) transport, vacuolar membrane-ER membrane (reversible)
   phosphatidylethanolamine (1-16:1, 2-18:1) [endoplasmic reticulum membrane] → phosphatidylethanolamine (1-16:1, 2-18:1) [vacuolar membrane]

3891. phosphatidylethanolamine (1-16:1, 2-18:1) transport, vacuolar membrane-ER membrane
   phosphatidylethanolamine (1-16:1, 2-18:1) [vacuolar membrane] → phosphatidylethanolamine (1-16:1, 2-18:1) [endoplasmic reticulum membrane]

3892. phosphatidylethanolamine (1-18:0, 2-18:1) transport, ER membrane-lipid particle
   phosphatidylethanolamine (1-18:0, 2-18:1) [endoplasmic reticulum membrane] → phosphatidylethanolamine (1-18:0, 2-18:1) [lipid particle]

3893. phosphatidylethanolamine (1-18:0, 2-18:1) transport, ER membrane-lipid particle (reversible)
   phosphatidylethanolamine (1-18:0, 2-18:1) [lipid particle] → phosphatidylethanolamine (1-18:0, 2-18:1) [endoplasmic reticulum membrane]

3894. phosphatidylethanolamine (1-18:0, 2-18:1) transport, ER membrane-cell envelope
   phosphatidylethanolamine (1-18:0, 2-18:1) [endoplasmic reticulum membrane] → phosphatidylethanolamine (1-18:0, 2-18:1) [cell envelope]

3895. phosphatidylethanolamine (1-18:0, 2-18:1) transport, ER membrane-cell envelope (reversible)
   phosphatidylethanolamine (1-18:0, 2-18:1) [cell envelope] → phosphatidylethanolamine (1-18:0, 2-18:1) [endoplasmic reticulum membrane]

3896. phosphatidylethanolamine (1-18:0, 2-18:1) transport, mitochondrial membrane-ER membrane (reversible)
   phosphatidylethanolamine (1-18:0, 2-18:1) [endoplasmic reticulum membrane] → phosphatidylethanolamine (1-18:0, 2-18:1) [mitochondrial membrane]

3897. phosphatidylethanolamine (1-18:0, 2-18:1) transport, mitochondrial membrane-ER membrane
   phosphatidylethanolamine (1-18:0, 2-18:1) [mitochondrial membrane] → phosphatidylethanolamine (1-18:0, 2-18:1) [endoplasmic reticulum membrane]

3898. phosphatidylethanolamine (1-18:0, 2-18:1) transport, Golgi membrane-ER membrane (reversible)
   phosphatidylethanolamine (1-18:0, 2-18:1) [endoplasmic reticulum membrane] → phosphatidylethanolamine (1-18:0, 2-18:1) [Golgi membrane]

3899. phosphatidylethanolamine (1-18:0, 2-18:1) transport, Golgi membrane-ER membrane
   phosphatidylethanolamine (1-18:0, 2-18:1) [Golgi membrane] → phosphatidylethanolamine (1-18:0, 2-18:1) [endoplasmic reticulum membrane]

3900. phosphatidylethanolamine (1-18:0, 2-18:1) transport, vacuolar membrane-ER membrane (reversible)
   phosphatidylethanolamine (1-18:0, 2-18:1) [endoplasmic reticulum membrane] → phosphatidylethanolamine (1-18:0, 2-18:1) [vacuolar membrane]

3901. phosphatidylethanolamine (1-18:0, 2-18:1) transport, vacuolar membrane-ER membrane
   phosphatidylethanolamine (1-18:0, 2-18:1) [vacuolar membrane] → phosphatidylethanolamine (1-18:0, 2-18:1) [endoplasmic reticulum membrane]

3902. phosphatidylethanolamine (1-18:1, 2-18:1) transport, ER membrane-lipid particle
   phosphatidylethanolamine (1-18:1, 2-18:1) [endoplasmic reticulum membrane] → phosphatidylethanolamine (1-18:1, 2-18:1) [lipid particle]

3903. phosphatidylethanolamine (1-18:1, 2-18:1) transport, ER membrane-lipid particle (reversible)
   phosphatidylethanolamine (1-18:1, 2-18:1) [lipid particle] → phosphatidylethanolamine (1-18:1, 2-18:1) [endoplasmic reticulum membrane]

3904. phosphatidylethanolamine (1-18:1, 2-18:1) transport, ER membrane-cell envelope
   phosphatidylethanolamine (1-18:1, 2-18:1) [endoplasmic reticulum membrane] → phosphatidylethanolamine (1-18:1, 2-18:1) [cell envelope]

3905. phosphatidylethanolamine (1-18:1, 2-18:1) transport, ER membrane-cell envelope (reversible)
   phosphatidylethanolamine (1-18:1, 2-18:1) [cell envelope] → phosphatidylethanolamine (1-18:1, 2-18:1) [endoplasmic reticulum membrane]

3906. phosphatidylethanolamine (1-18:1, 2-18:1) transport, mitochondrial membrane-ER membrane (reversible)
   phosphatidylethanolamine (1-18:1, 2-18:1) [endoplasmic reticulum membrane] → phosphatidylethanolamine (1-18:1, 2-18:1) [mitochondrial membrane]

3907. phosphatidylethanolamine (1-18:1, 2-18:1) transport, mitochondrial membrane-ER membrane
   phosphatidylethanolamine (1-18:1, 2-18:1) [mitochondrial membrane] → phosphatidylethanolamine (1-18:1, 2-18:1) [endoplasmic reticulum membrane]

3908. phosphatidylethanolamine (1-18:1, 2-18:1) transport, Golgi membrane-ER membrane (reversible)
   phosphatidylethanolamine (1-18:1, 2-18:1) [endoplasmic reticulum membrane] → phosphatidylethanolamine (1-18:1, 2-18:1) [Golgi membrane]

3909. phosphatidylethanolamine (1-18:1, 2-18:1) transport, Golgi membrane-ER membrane
   phosphatidylethanolamine (1-18:1, 2-18:1) [Golgi membrane] → phosphatidylethanolamine (1-18:1, 2-18:1) [endoplasmic reticulum membrane]

3910. phosphatidylethanolamine (1-18:1, 2-18:1) transport, vacuolar membrane-ER membrane (reversible)
   phosphatidylethanolamine (1-18:1, 2-18:1) [endoplasmic reticulum membrane] → phosphatidylethanolamine (1-18:1, 2-18:1) [vacuolar membrane]

3911. phosphatidylethanolamine (1-18:1, 2-18:1) transport, vacuolar membrane-ER membrane
   phosphatidylethanolamine (1-18:1, 2-18:1) [vacuolar membrane] → phosphatidylethanolamine (1-18:1, 2-18:1) [endoplasmic reticulum membrane]

3912. 1-acylglycerophosphocholine (16:0) transport, ER membrane-lipid particle
   1-acylglycerophosphocholine (16:0) [endoplasmic reticulum membrane] → 1-acylglycerophosphocholine (16:0) [lipid particle]

3913. 1-acylglycerophosphocholine (16:0) transport, ER membrane-lipid particle (reversible)
   1-acylglycerophosphocholine (16:0) [lipid particle] → 1-acylglycerophosphocholine (16:0) [endoplasmic reticulum membrane]

3914. 1-acylglycerophosphocholine (16:1) transport, ER membrane-lipid particle
   1-acylglycerophosphocholine (16:1) [endoplasmic reticulum membrane] → 1-acylglycerophosphocholine (16:1) [lipid particle]

3915. 1-acylglycerophosphocholine (16:1) transport, ER membrane-lipid particle (reversible)
   1-acylglycerophosphocholine (16:1) [lipid particle] → 1-acylglycerophosphocholine (16:1) [endoplasmic reticulum membrane]

3916. 1-acylglycerophosphocholine (18:0) transport, ER membrane-lipid particle
   1-acylglycerophosphocholine (18:0) [endoplasmic reticulum membrane] → 1-acylglycerophosphocholine (18:0) [lipid particle]

3917. 1-acylglycerophosphocholine (18:0) transport, ER membrane-lipid particle (reversible)
   1-acylglycerophosphocholine (18:0) [lipid particle] → 1-acylglycerophosphocholine (18:0) [endoplasmic reticulum membrane]

3918. 1-acylglycerophosphocholine (18:1) transport, ER membrane-lipid particle
   1-acylglycerophosphocholine (18:1) [endoplasmic reticulum membrane] → 1-acylglycerophosphocholine (18:1) [lipid particle]

3919. 1-acylglycerophosphocholine (18:1) transport, ER membrane-lipid particle (reversible)
   1-acylglycerophosphocholine (18:1) [lipid particle] → 1-acylglycerophosphocholine (18:1) [endoplasmic reticulum membrane]

3920. 1-acylglycerophosphoethanolamine (16:0) transport, ER membrane-lipid particle
   1-acylglycerophosphoethanolamine (16:0) [endoplasmic reticulum membrane] → 1-acylglycerophosphoethanolamine (16:0) [lipid particle]

3921. 1-acylglycerophosphoethanolamine (16:0) transport, ER membrane-lipid particle (reversible)
   1-acylglycerophosphoethanolamine (16:0) [lipid particle] → 1-acylglycerophosphoethanolamine (16:0) [endoplasmic reticulum membrane]

3922. 1-acylglycerophosphoethanolamine (16:1) transport, ER membrane-lipid particle
   1-acylglycerophosphoethanolamine (16:1) [endoplasmic reticulum membrane] → 1-acylglycerophosphoethanolamine (16:1) [lipid particle]

3923. 1-acylglycerophosphoethanolamine (16:1) transport, ER membrane-lipid particle (reversible)
   1-acylglycerophosphoethanolamine (16:1) [lipid particle] → 1-acylglycerophosphoethanolamine (16:1) [endoplasmic reticulum membrane]

3924. 1-acylglycerophosphoethanolamine (18:0) transport, ER membrane-lipid particle
   1-acylglycerophosphoethanolamine (18:0) [endoplasmic reticulum membrane] → 1-acylglycerophosphoethanolamine (18:0) [lipid particle]

3925. 1-acylglycerophosphoethanolamine (18:0) transport, ER membrane-lipid particle (reversible)
   1-acylglycerophosphoethanolamine (18:0) [lipid particle] → 1-acylglycerophosphoethanolamine (18:0) [endoplasmic reticulum membrane]

3926. 1-acylglycerophosphoethanolamine (18:1) transport, ER membrane-lipid particle
   1-acylglycerophosphoethanolamine (18:1) [endoplasmic reticulum membrane] → 1-acylglycerophosphoethanolamine (18:1) [lipid particle]

3927. 1-acylglycerophosphoethanolamine (18:1) transport, ER membrane-lipid particle (reversible)
   1-acylglycerophosphoethanolamine (18:1) [lipid particle] → 1-acylglycerophosphoethanolamine (18:1) [endoplasmic reticulum membrane]

3928. phosphatidyl-L-serine (1-16:0, 2-16:1) transport, ER membrane-mitochondrial membrane
   phosphatidyl-L-serine (1-16:0, 2-16:1) [endoplasmic reticulum membrane] → phosphatidyl-L-serine (1-16:0, 2-16:1) [mitochondrial membrane]

3929. phosphatidyl-L-serine (1-16:0, 2-16:1) transport, ER membrane-mitochondrial membrane (reversible)
   phosphatidyl-L-serine (1-16:0, 2-16:1) [mitochondrial membrane] → phosphatidyl-L-serine (1-16:0, 2-16:1) [endoplasmic reticulum membrane]

3930. phosphatidyl-L-serine (1-16:0, 2-16:1) transport, ER membrane-Golgi membrane
   phosphatidyl-L-serine (1-16:0, 2-16:1) [endoplasmic reticulum membrane] → phosphatidyl-L-serine (1-16:0, 2-16:1) [Golgi membrane]

3931. phosphatidyl-L-serine (1-16:0, 2-16:1) transport, ER membrane-Golgi membrane (reversible)
   phosphatidyl-L-serine (1-16:0, 2-16:1) [Golgi membrane] → phosphatidyl-L-serine (1-16:0, 2-16:1) [endoplasmic reticulum membrane]

3932. phosphatidyl-L-serine (1-16:0, 2-16:1) transport, ER membrane-vacuolar membrane
   phosphatidyl-L-serine (1-16:0, 2-16:1) [endoplasmic reticulum membrane] → phosphatidyl-L-serine (1-16:0, 2-16:1) [vacuolar membrane]

3933. phosphatidyl-L-serine (1-16:0, 2-16:1) transport, ER membrane-vacuolar membrane (reversible)
   phosphatidyl-L-serine (1-16:0, 2-16:1) [vacuolar membrane] → phosphatidyl-L-serine (1-16:0, 2-16:1) [endoplasmic reticulum membrane]

3934. phosphatidyl-L-serine (1-16:0, 2-16:1) transport, ER membrane-cell envelope
   phosphatidyl-L-serine (1-16:0, 2-16:1) [endoplasmic reticulum membrane] → phosphatidyl-L-serine (1-16:0, 2-16:1) [cell envelope]

3935. phosphatidyl-L-serine (1-16:0, 2-16:1) transport, ER membrane-cell envelope (reversible)
   phosphatidyl-L-serine (1-16:0, 2-16:1) [cell envelope] → phosphatidyl-L-serine (1-16:0, 2-16:1) [endoplasmic reticulum membrane]

3936. phosphatidyl-L-serine (1-16:1, 2-16:1) transport, ER membrane-mitochondrial membrane
   phosphatidyl-L-serine (1-16:1, 2-16:1) [endoplasmic reticulum membrane] → phosphatidyl-L-serine (1-16:1, 2-16:1) [mitochondrial membrane]

3937. phosphatidyl-L-serine (1-16:1, 2-16:1) transport, ER membrane-mitochondrial membrane (reversible)
   phosphatidyl-L-serine (1-16:1, 2-16:1) [mitochondrial membrane] → phosphatidyl-L-serine (1-16:1, 2-16:1) [endoplasmic reticulum membrane]

3938. phosphatidyl-L-serine (1-16:1, 2-16:1) transport, ER membrane-Golgi membrane
   phosphatidyl-L-serine (1-16:1, 2-16:1) [endoplasmic reticulum membrane] → phosphatidyl-L-serine (1-16:1, 2-16:1) [Golgi membrane]

3939. phosphatidyl-L-serine (1-16:1, 2-16:1) transport, ER membrane-Golgi membrane (reversible)
   phosphatidyl-L-serine (1-16:1, 2-16:1) [Golgi membrane] → phosphatidyl-L-serine (1-16:1, 2-16:1) [endoplasmic reticulum membrane]

3940. phosphatidyl-L-serine (1-16:1, 2-16:1) transport, ER membrane-vacuolar membrane
   phosphatidyl-L-serine (1-16:1, 2-16:1) [endoplasmic reticulum membrane] → phosphatidyl-L-serine (1-16:1, 2-16:1) [vacuolar membrane]

3941. phosphatidyl-L-serine (1-16:1, 2-16:1) transport, ER membrane-vacuolar membrane (reversible)
   phosphatidyl-L-serine (1-16:1, 2-16:1) [vacuolar membrane] → phosphatidyl-L-serine (1-16:1, 2-16:1) [endoplasmic reticulum membrane]

3942. phosphatidyl-L-serine (1-16:1, 2-16:1) transport, ER membrane-cell envelope
   phosphatidyl-L-serine (1-16:1, 2-16:1) [endoplasmic reticulum membrane] → phosphatidyl-L-serine (1-16:1, 2-16:1) [cell envelope]

3943. phosphatidyl-L-serine (1-16:1, 2-16:1) transport, ER membrane-cell envelope (reversible)
   phosphatidyl-L-serine (1-16:1, 2-16:1) [cell envelope] → phosphatidyl-L-serine (1-16:1, 2-16:1) [endoplasmic reticulum membrane]

3944. phosphatidyl-L-serine (1-18:0, 2-16:1) transport, ER membrane-mitochondrial membrane
   phosphatidyl-L-serine (1-18:0, 2-16:1) [endoplasmic reticulum membrane] → phosphatidyl-L-serine (1-18:0, 2-16:1) [mitochondrial membrane]

3945. phosphatidyl-L-serine (1-18:0, 2-16:1) transport, ER membrane-mitochondrial membrane (reversible)
   phosphatidyl-L-serine (1-18:0, 2-16:1) [mitochondrial membrane] → phosphatidyl-L-serine (1-18:0, 2-16:1) [endoplasmic reticulum membrane]

3946. phosphatidyl-L-serine (1-18:0, 2-16:1) transport, ER membrane-Golgi membrane
   phosphatidyl-L-serine (1-18:0, 2-16:1) [endoplasmic reticulum membrane] → phosphatidyl-L-serine (1-18:0, 2-16:1) [Golgi membrane]

3947. phosphatidyl-L-serine (1-18:0, 2-16:1) transport, ER membrane-Golgi membrane (reversible)
   phosphatidyl-L-serine (1-18:0, 2-16:1) [Golgi membrane] → phosphatidyl-L-serine (1-18:0, 2-16:1) [endoplasmic reticulum membrane]